Transport, Outer Membrane Porin in an organism or community that the file does not name
Subsystem of SRR9222398.asm1 (Gibbons-Lab/2021_microbiome_course_data), a genome-scale metabolic model of an organism or community that the file does not name. It holds 72 reactions and 2 genes.
The model file names no subsystems; reactions are grouped by the subsystem or pathway that their identifiers have in BiGG, VMH, KEGG or MetaCyc, so a group may be only a fragment of its pathway.

reaction | equation | compartment | EC | gene rule | PMID
23CAMPtex: 23cAMP transport via diffusion (extracellular to periplasm) | 2',3'-Cyclic AMP [extracellular space] <=> 2',3'-Cyclic AMP [periplasm] | several | - | - | -
23CCMPtex: 23cCMP transport via diffusion (extracellular to periplasm) | 2',3'-Cyclic CMP [extracellular space] <=> 2',3'-Cyclic CMP [periplasm] | several | - | - | -
23CGMPtex: 23cGMP transport via diffusion (extracellular to periplasm) | 2',3'-Cyclic GMP [extracellular space] <=> 2',3'-Cyclic GMP [periplasm] | several | - | - | -
23CUMPtex: 23cUMP transport via diffusion (extracellular to periplasm) | 2',3'-Cyclic UMP [extracellular space] <=> 2',3'-Cyclic UMP [periplasm] | several | - | - | -
ACGAtex: N-Acetyl-D-glucosamine transport via diffusion (extracellular to periplasm) | N-Acetyl-D-glucosamine [extracellular space] <=> N-Acetyl-D-glucosamine [periplasm] | several | - | - | -
ADEtex: Adenine transport via diffusion (extracellular to periplasm) | Adenine [extracellular space] <=> Adenine [periplasm] | several | - | - | -
AEPtex: AEP transport via diffusion extracellular to periplasm | 2-Aminoethylphosphonate [extracellular space] <=> 2-Aminoethylphosphonate [periplasm] | several | - | - | -
ALAtex: L-alanine transport via diffusion (extracellular to periplasm) | L-Alanine [extracellular space] <=> L-Alanine [periplasm] | several | - | - | -
ANHGMtex: GlcNAc-anhMurNAc transport via diffusion (extracellular to periplasm) | N-Acetyl-D-glucosamine(anhydrous)N-Acetylmuramic acid [extracellular space] <=> N-Acetyl-D-glucosamine(anhydrous)N-Acetylmuramic acid [periplasm] | several | - | - | -
ARBtex: L-arabinose transport via diffusion (extracellular to periplasm) | L-Arabinose [extracellular space] <=> L-Arabinose [periplasm] | several | - | - | -
ARGtex: L-arginine transport via diffusion (extracellular to periplasm) | L-Arginine [extracellular space] <=> L-Arginine [periplasm] | several | - | - | -
ASNtex: L-asparagine transport via diffusion (extracellular to periplasm) | L-Asparagine [extracellular space] <=> L-Asparagine [periplasm] | several | - | - | -
CA2tex: Calcium (Ca+2) transport via diffusion (extracellular to periplasm) | Calcium [extracellular space] <=> Calcium [periplasm] | several | 3.6.3.8 | - | -
CD2tex: Cadmium (Cd+2) transport via diffusion (extracellular to periplasm) | Cadmium [extracellular space] <=> Cadmium [periplasm] | several | - | - | -
CHTBStex: Chitobiose transport via diffusion (extracellular to periplasm) | N,N'-diacetylchitobiose [extracellular space] <=> N,N'-diacetylchitobiose [periplasm] | several | - | - | -
CLBtex: Cellobiose transport transport via diffusion extracellular to periplasm | Cellobiose [extracellular space] <=> Cellobiose [periplasm] | several | - | - | -
CLtex: Chloride (Cl-1) transport via diffusion (extracellular to periplasm) | Chloride [extracellular space] <=> Chloride [periplasm] | several | - | - | -
CMtex: Chloramphenicol transport via diffusion (extracellular to periplasm) | Chloramphenicol [extracellular space] <=> Chloramphenicol [periplasm] | several | - | - | -
CO2tex: CO2 transport via diffusion (extracellular to periplasm) | CO2 [extracellular space] <=> CO2 [periplasm] | several | - | none (spontaneous) | -
CRNtex: L-carnitine transport via diffusion (extracellular to periplasm) | L-Carnitine [extracellular space] <=> L-Carnitine [periplasm] | several | - | - | -
CYTDtex: Cytidine transport via diffusion (extracellular to periplasm) | Cytidine [extracellular space] <=> Cytidine [periplasm] | several | - | - | -
DARBtex: D-arabinose transport via diffusion (extracellular to periplasm) | D Arabinose [extracellular space] <=> D Arabinose [periplasm] | several | - | - | -
FE2tex: Iron (II) transport via diffusion (extracellular to periplasm) | Fe2+ [extracellular space] <=> Fe2+ [periplasm] | several | - | k141_88_26 | -
FOAMtex: Formamide transport via diffusion extracellular to periplasm | Formamide [extracellular space] <=> Formamide [periplasm] | several | - | - | -
FRUtex: D-fructose transport via diffusion (extracellular to periplasm) | D-Fructose [extracellular space] <=> D-Fructose [periplasm] | several | - | - | -
G3PCtex: Glycero-3-phosphocholine transport via diffusion (extracellular to periplasm) | Sn-Glycero-3-phosphocholine [extracellular space] <=> Sn-Glycero-3-phosphocholine [periplasm] | several | - | - | -
G3PEtex: Glycero-3-phosphoethanolamine transport via diffusion (extracellular to periplasm) | Sn-Glycero-3-phosphoethanolamine [extracellular space] <=> Sn-Glycero-3-phosphoethanolamine [periplasm] | several | - | - | -
G3PItex: Glycero-3-phospho-1-inositol transport via diffusion (extracellular to periplasm) | Sn-Glycero-3-phospho-1-inositol [extracellular space] <=> Sn-Glycero-3-phospho-1-inositol [periplasm] | several | - | - | -
G3PStex: Glycerophosphserine transport via diffusion (extracellular to periplasm) | Glycerophosphoserine [extracellular space] <=> Glycerophosphoserine [periplasm] | several | - | - | -
GALBDtex: Beta D-galactose transport via diffusion (extracellular to periplasm) | Beta D-Galactose [extracellular space] <=> Beta D-Galactose [periplasm] | several | - | - | -
GLCNtex: D-gluconate transport via diffusion (extracellular to periplasm) | D-Gluconate [extracellular space] <=> D-Gluconate [periplasm] | several | - | - | -
GLNtex: L-glutamine transport via diffusion (extracellular to periplasm) | L-Glutamine [extracellular space] <=> L-Glutamine [periplasm] | several | - | - | -
GLYtex: Glycine transport via diffusion (extracellular to periplasm) | Glycine [extracellular space] <=> Glycine [periplasm] | several | - | - | -
GSNtex: Guanosine transport via diffusion (extracellular to periplasm) | Guanosine [extracellular space] <=> Guanosine [periplasm] | several | - | - | -
H2Otex: H2O transport via diffusion (extracellular to periplasm) | H2O [extracellular space] <=> H2O [periplasm] | several | - | none (spontaneous) | -
H2tex: Hydrogen transport via diffusion (extracellular to periplasm) | Hydrogen [extracellular space] <=> Hydrogen [periplasm] | several | - | k141_140_50 | -
HIStex: L-histidine transport via diffusion (extracellular to periplasm) | L-Histidine [extracellular space] <=> L-Histidine [periplasm] | several | - | - | -
ILEtex: L-isoleucine transport via diffusion (extracellular to periplasm) | L-Isoleucine [extracellular space] <=> L-Isoleucine [periplasm] | several | - | - | -
INDOLEtex: Indole transport via diffusion (extracellular to periplasm) | Indole [extracellular space] <=> Indole [periplasm] | several | - | - | -
LALALGLUtex: L-alanyl-L-glutamate transport via diffusion (extracellular to periplasm) | L-alanine-L-glutamate [extracellular space] <=> L-alanine-L-glutamate [periplasm] | several | - | - | -
LCTStex: Lactose transport via diffusion (extracellular to periplasm) | Lactose [extracellular space] <=> Lactose [periplasm] | several | - | - | -
LEUtex: L-leucine transport via diffusion (extracellular to periplasm) | L-Leucine [extracellular space] <=> L-Leucine [periplasm] | several | - | - | -
LYStex: L-lysine transport via diffusion (extracellular to periplasm) | L-Lysine [extracellular space] <=> L-Lysine [periplasm] | several | - | - | -
MANGLYCtex: 2-O-alpha-mannosyl-D-glycerate transport via diffusion (extracellular to periplasm) | 2(alpha-D-Mannosyl)-D-glycerate [extracellular space] <=> 2(alpha-D-Mannosyl)-D-glycerate [periplasm] | several | - | - | -
MANtex: D-mannose transport via diffusion (extracellular to periplasm) | D-Mannose [extracellular space] <=> D-Mannose [periplasm] | several | - | - | -
MEOHtex: Methanol transport via diffusion (extracellular to periplasm) | Methanol [extracellular space] <=> Methanol [periplasm] | several | - | none (spontaneous) | -
METDtex: D-methionine transport via diffusion (extracellular to periplasm) | D-Methionine [extracellular space] <=> D-Methionine [periplasm] | several | - | - | -
METtex: L-methionine transport via diffusion (extracellular to periplasm) | L-Methionine [extracellular space] <=> L-Methionine [periplasm] | several | - | - | -
MG2tex: Magnesium (Mg+2) transport via diffusion (extracellular to periplasm) | Magnesium [extracellular space] <=> Magnesium [periplasm] | several | - | - | -
N2Otex: Nitrious oxide transport via diffusion (extracellular to periplasm) | Nitrous oxide [extracellular space] <=> Nitrous oxide [periplasm] | several | - | - | -
NH4tex: Ammonia transport via diffusion (extracellular to periplasm) | Ammonium [extracellular space] <=> Ammonium [periplasm] | several | - | none (spontaneous) | -
NO3tex: Nitrate transport via diffusion (extracellular to periplasm) | Nitrate [extracellular space] <=> Nitrate [periplasm] | several | - | - | -
O2tex: Oxygen transport via diffusion (extracellular to periplasm) | O2 [extracellular space] <=> O2 [periplasm] | several | - | none (spontaneous) | -
ORNtex: Ornithine transport via diffusion (extracellular to periplasm) | Ornithine [extracellular space] <=> Ornithine [periplasm] | several | - | - | -
PACALDtex: Phenethylacetaldehyde transport via diffusion (extracellular to periplasm) | Phenylacetaldehyde [extracellular space] <=> Phenylacetaldehyde [periplasm] | several | - | - | -
PEAMNtex: Phenethylamine transport via diffusion (extracellular to periplasm) | Phenethylamine [extracellular space] <=> Phenethylamine [periplasm] | several | - | - | -
PROtex: L-proline transport via diffusion (extracellular to periplasm) | L-Proline [extracellular space] <=> L-Proline [periplasm] | several | - | - | -
PTRCtex: Putrescine transport via diffusion (extracellular to periplasm) | Putrescine [extracellular space] <=> Putrescine [periplasm] | several | - | - | -
RIBtex: Ribose transport via diffusion (extracellular to periplasm) | D-Ribose [extracellular space] <=> D-Ribose [periplasm] | several | - | - | -
SELtex: Selenate transport via diffusion (extracellular to periplasm) | Selenate [extracellular space] <=> Selenate [periplasm] | several | - | - | -
SERtex: L-serine transport via diffusion (extracellular to periplasm) | L-Serine [extracellular space] <=> L-Serine [periplasm] | several | - | - | -
SLNTtex: Selenite transport via diffusion (extracellular to periplasm) | Selenite [extracellular space] <=> Selenite [periplasm] | several | - | - | -
SO4tex: Sulfate transport via diffusion (extracellular to periplasm) | Sulfate [extracellular space] <=> Sulfate [periplasm] | several | - | - | -
SUCRtex: Sucrose transport transport via diffusion (extracellular to periplasm) | Sucrose [extracellular space] <=> Sucrose [periplasm] | several | - | - | -
TETtex: Tetrathionate transport via diffusion extracellular to periplasm | Tetrathionate [extracellular space] <=> Tetrathionate [periplasm] | several | - | - | -
THRtex: L-threonine transport via diffusion (extracellular to periplasm) | L-Threonine [extracellular space] <=> L-Threonine [periplasm] | several | - | - | -
TREtex: Trehalose transport via diffusion (extracellular to periplasm) | Trehalose [extracellular space] <=> Trehalose [periplasm] | several | - | - | -
TTRCYCtex: Tetracycline transport via diffusion (extracellular to periplasm) | Tetracycline [extracellular space] <=> Tetracycline [periplasm] | several | - | - | -
URAtex: Uracil transport via diffusion (extracellular to periplasm) | Uracil [extracellular space] <=> Uracil [periplasm] | several | - | - | -
VALtex: L-valine transport via diffusion (extracellular to periplasm) | L-Valine [extracellular space] <=> L-Valine [periplasm] | several | - | - | -
XANtex: Xanthine transport via diffusion (extracellular to periplasm) | Xanthine [extracellular space] <=> Xanthine [periplasm] | several | - | - | -
XYLtex: D-xylose transport via diffusion (extracellular to periplasm) | D-Xylose [extracellular space] <=> D-Xylose [periplasm] | several | - | - | -

Genes: k141_88_26, k141_140_50